Butanoate metabolism - Salmonella enterica subsp. enterica serovar Agona 24249
KEGG pathway sens00650
Organism: Salmonella enterica subsp. enterica serovar Agona 24249 (Prokaryotes > Bacteria > Enterobacteria > Salmonella)
Genes are placed on KEGG's reference pathway by orthology. The organism may not use every step.
Class: Metabolism > Carbohydrate metabolism

Reactions
Acetyl-CoA <=> Acetoacetyl-CoA. 2 Acetyl-CoA <=> CoA + Acetoacetyl-CoA (R00238, EC 2.3.1.9). Catalysed by acetyl-CoA C-acetyltransferase: Q786_14605.
Acetoacetyl-CoA <=> Acetoacetate. Acetoacetyl-CoA + Acetate <=> Acetoacetate + Acetyl-CoA (R01359, EC 2.8.3.8). Catalysed by acetate CoA-transferase: Q786_08465.
Succinate <=> Fumarate. Quinone + Succinate <=> Hydroquinone + Fumarate (R02164, EC 1.3.5.1). Catalysed by succinate dehydrogenase flavoprotein subunit: sdhA (Q786_03550); succinate dehydrogenase iron-sulfur subunit: sdhB (Q786_03555); succinate dehydrogenase cytochrome b subunit: sdhC (Q786_03540); succinate dehydrogenase membrane anchor subunit: sdhD (Q786_03545); succinate dehydrogenase flavoprotein subunit: Q786_21380; succinate dehydrogenase iron-sulfur subunit: Q786_21375; succinate dehydrogenase subunit C: Q786_21370.
Butanal => Butanoyl-CoA. Butanal + CoA + NAD+ <=> Butanoyl-CoA + NADH + H+ (R01172, EC 1.2.1.10). Catalysed by acetaldehyde dehydrogenase / alcohol dehydrogenase: Q786_06445.
Butanoyl-CoA <=> Butanoic acid. Butanoyl-CoA + Acetate <=> Butanoic acid + Acetyl-CoA (R01179, EC 2.8.3.8). Catalysed by acetate CoA-transferase: Q786_08465.
Crotonoyl-CoA <=> (S)-3-Hydroxybutanoyl-CoA. (S)-3-Hydroxybutanoyl-CoA <=> Crotonoyl-CoA + H2O (R03026, EC 4.2.1.17). Catalysed by 3-hydroxyacyl-CoA dehydrogenase / enoyl-CoA hydratase / 3-hydroxybutyryl-CoA epimerase: Q786_11790; 3-hydroxyacyl-CoA dehydrogenase / enoyl-CoA hydratase / 3-hydroxybutyryl-CoA epimerase / enoyl-CoA isomerase: Q786_19525.
(S)-3-Hydroxybutanoyl-CoA <=> Acetoacetyl-CoA. (S)-3-Hydroxybutanoyl-CoA + NAD+ <=> Acetoacetyl-CoA + NADH + H+ (R01975, EC 1.1.1.35). Catalysed by 3-hydroxyacyl-CoA dehydrogenase / enoyl-CoA hydratase / 3-hydroxybutyryl-CoA epimerase: Q786_11790; 3-hydroxyacyl-CoA dehydrogenase / enoyl-CoA hydratase / 3-hydroxybutyryl-CoA epimerase / enoyl-CoA isomerase: Q786_19525.
(S)-3-Hydroxybutanoyl-CoA <=> (R)-3-Hydroxybutanoyl-CoA (R03276, EC 5.1.2.3). Catalysed by 3-hydroxyacyl-CoA dehydrogenase / enoyl-CoA hydratase / 3-hydroxybutyryl-CoA epimerase: Q786_11790; 3-hydroxyacyl-CoA dehydrogenase / enoyl-CoA hydratase / 3-hydroxybutyryl-CoA epimerase / enoyl-CoA isomerase: Q786_19525.
Glutaconyl-1-CoA => Crotonoyl-CoA. Glutaconyl-1-CoA <=> Crotonoyl-CoA + CO2 (R03028, EC 1.3.8.6, 7.2.4.5). Catalysed by carboxybiotin decarboxylase: Q786_00270, Q786_03725, Q786_16340.
